One subsystem of Lactobacillus casei UW1 (Tjmoutinho/Lactobacillus), a genome-scale metabolic model of Lacticaseibacillus casei UW1: 10 reactions and 14 genes.
The model file names no subsystems; reactions are grouped by the subsystem or pathway that their identifiers have in BiGG, VMH, KEGG or MetaCyc, so a group may be only a fragment of its pathway.

reaction | equation | compartment | EC | gene rule | PMID
ATP:alpha-D-glucose-1-phosphate adenylyltransferase | ATP + Glucose-1-phosphate <=> PPi + ADPglucose | cytosol | 2.7.7.27 | 1051660_._3_._peg_._2833 and 1051660_._3_._peg_._2834 | -
alpha,alpha-Trehalose:orthophosphate beta-D-glucosyltransferase | Phosphate + TRHL <=> D-Glucose + beta-D-Glucose 1-phosphate | cytosol | 2.4.1.64 | 1051660_._3_._peg_._967 | -
Maltose:phosphate 1-beta-D-glucosyltransferase | Phosphate + Maltose <=> D-Glucose + beta-D-Glucose 1-phosphate | cytosol | 2.4.1.8 | 1051660_._3_._peg_._967 | -
alpha,alpha-Trehalose-6-phosphate phosphoglucohydrolase | H2O + Trehalose 6-phosphate <=> D-Glucose + D-glucose-6-phosphate | cytosol | 3.2.1.122, 3.2.1.93 | 1051660_._3_._peg_._359 or 1051660_._3_._peg_._531 or 1051660_._3_._peg_._571 or 1051660_._3_._peg_._572 | -
Maltodextrin glucosidase (maltotriose) | H2O + Amylotriose <=> D-Glucose + Maltose | cytosol | 2.4.1.8, 3.2.1.20 | 1051660_._3_._peg_._2725 or 1051660_._3_._peg_._964 or 1051660_._3_._peg_._965 | -
maltose glucohydrolase | H2O + Maltose => 2 D-Glucose | cytosol | 3.2.1.20 | (1051660_._3_._peg_._2725 or 1051660_._3_._peg_._964 or 1051660_._3_._peg_._965) or 1051660_._3_._peg_._357 | -
beta-D-Glucose 1-phosphate 1,6-phosphomutase | beta-D-Glucose 1-phosphate <=> beta-D-Glucose 6-phosphate | cytosol | 5.4.2.6 | 1051660_._3_._peg_._968 or 1051660_._3_._peg_._968 | -
cellobiose glucohydrolase | H2O + CELB => 2 beta-D-Glucose | cytosol | 3.2.1.21 | 1051660_._3_._peg_._653 | -
3-phospho-D-glyceroyl-phosphate:alpha-D-glucose-1-phosphate 6-phosphotransferase | H+ + Glucose-1-phosphate + 1,3-Bisphospho-D-glycerate <=> 3-Phosphoglycerate + alpha-D-glucose-1,6-biphosphate | cytosol | 2.7.1.106 | 1051660_._3_._peg_._1374 | -
cellobiose glucohydrolase | H2O + CELB => 2 D-Glucose | cytosol | 3.2.1.21, 3.2.1.74 | 1051660_._3_._peg_._653 | -

Genes: 1051660_._3_._peg_._2725, 1051660_._3_._peg_._964, 1051660_._3_._peg_._965, 1051660_._3_._peg_._357, 1051660_._3_._peg_._2833, 1051660_._3_._peg_._2834, 1051660_._3_._peg_._967, 1051660_._3_._peg_._653, 1051660_._3_._peg_._1374, 1051660_._3_._peg_._968, 1051660_._3_._peg_._359, 1051660_._3_._peg_._531, 1051660_._3_._peg_._571, 1051660_._3_._peg_._572

Subsystem: Starch and sucrose metabolism